Lysine biosynthesis - Sulfitobacter sp. OXR-159
KEGG pathway sulq00300
Organism: Sulfitobacter sp. OXR-159 (Prokaryotes > Bacteria > Alphaproteobacteria > Sulfitobacter)
Derived from the reference map by orthology, which does not show that the pathway is active here.
Only part of this genome's gene assignments is listed here.
Class: Metabolism > Amino acid metabolism

Reactions:
(2S,4S)-4-Hydroxy-2,3,4,5-tetrahydrodipicolinate => 2,3,4,5-Tetrahydrodipicolinate. 2,3,4,5-Tetrahydrodipicolinate + NAD+ + H2O <=> (2S,4S)-4-Hydroxy-2,3,4,5-tetrahydrodipicolinate + NADH + H+ (R04198, EC 1.17.1.8). Catalysed by 4-hydroxy-tetrahydrodipicolinate reductase: dapB (T8A63_02150).
(2S,4S)-4-Hydroxy-2,3,4,5-tetrahydrodipicolinate => 2,3,4,5-Tetrahydrodipicolinate. 2,3,4,5-Tetrahydrodipicolinate + NADP+ + H2O <=> (2S,4S)-4-Hydroxy-2,3,4,5-tetrahydrodipicolinate + NADPH + H+ (R04199, EC 1.17.1.8). Catalysed by 4-hydroxy-tetrahydrodipicolinate reductase: dapB.
LL-2,6-Diaminoheptanedioate <=> meso-2,6-Diaminoheptanedioate (R02735, EC 5.1.1.7). Catalysed by diaminopimelate epimerase: dapF (T8A63_00995).
2,3,4,5-Tetrahydrodipicolinate => N-Succinyl-2-L-amino-6-oxoheptanedioate. Succinyl-CoA + 2,3,4,5-Tetrahydrodipicolinate + H2O <=> CoA + N-Succinyl-2-L-amino-6-oxoheptanedioate (R04365, EC 2.3.1.117). Catalysed by 2,3,4,5-tetrahydropyridine-2,6-dicarboxylate N-succinyltransferase: dapD (T8A63_17705).
N-Succinyl-2-L-amino-6-oxoheptanedioate <=> N-Succinyl-LL-2,6-diaminoheptanedioate. N-Succinyl-LL-2,6-diaminoheptanedioate + 2-Oxoglutarate <=> N-Succinyl-2-L-amino-6-oxoheptanedioate + L-Glutamate (R04475, EC 2.6.1.17). Catalysed by acetylornithine/N-succinyldiaminopimelate aminotransferase: T8A63_12970.
